One subsystem of Escherichia coli str. K-12 substr. MG1655 (macsbio/efmviz), a genome-scale metabolic model of Escherichia coli: 6 reactions and 25 genes.

1. Cytochrome oxidase bd (ubiquinol-8: 2 protons) (periplasm)
   2 H+ [cytosol] + 0.5 O2 [cytosol] + Ubiquinol-8 [cytosol] => H2O [cytosol] + 2 H+ [periplasm] + Ubiquinone-8 [cytosol]
   Genes: (appC and appB) or (cydB and cydA)

2. Hydrogenase (menaquinone8: 2 protons) (periplasm)
   Hydrogen [cytosol] + 2 H+ [cytosol] + Menaquinone 8 [cytosol] => 2 H+ [periplasm] + Menaquinol 8 [cytosol]
   Genes: (hybC and hybO) or (hyaC and hyaB and hyaA)

3. NADH dehydrogenase (ubiquinone-8 & 3 protons) (periplasm), EC 1.6.5.3
   4 H+ [cytosol] + NADH [cytosol] + Ubiquinone-8 [cytosol] => 3 H+ [periplasm] + NAD+ [cytosol] + Ubiquinol-8 [cytosol]
   Genes: nuoL and nuoK and nuoI and nuoJ and nuoE and nuoC and nuoF and nuoM and nuoN and nuoB and nuoA and nuoH and nuoG

4. NADH dehydrogenase (menaquinone-8 & 3 protons) (periplasm), EC 1.6.5.3
   4 H+ [cytosol] + Menaquinone 8 [cytosol] + NADH [cytosol] => 3 H+ [periplasm] + Menaquinol 8 [cytosol] + NAD+ [cytosol]
   Genes: nuoM and nuoC and nuoN and nuoB and nuoK and nuoL and nuoG and nuoH and nuoA and nuoI and nuoJ and nuoE and nuoF

5. NAD(P) transhydrogenase (periplasm), EC 1.6.1.1
   2 H+ [periplasm] + NADH [cytosol] + NADP+ [cytosol] => 2 H+ [cytosol] + NAD+ [cytosol] + NADPH [cytosol]
   Genes: pntB and pntA

6. Polyphosphate kinase
   ADP + Diphosphate => ATP + Phosphate  (cytosol)
   Genes: ppk

Subsystem: Oxidative Phosphorylation